Ubiquinone and other terpenoid-quinone biosynthesis - Enterobacter sp. LU1
KEGG pathway entl00130
Organism: Enterobacter sp. LU1 (Prokaryotes > Bacteria > Enterobacteria > Enterobacter)
Genes are placed on KEGG's reference pathway by orthology. The organism may not use every step.
Only part of this genome's gene assignments is listed here.
Class: Metabolism > Metabolism of cofactors and vitamins

Ubiquinone (UQ), also called coenzyme Q, and plastoquinone (PQ) are electron carriers in oxidative phosphorylation and photosynthesis, respectively. The quinoid nucleus of ubiquinone is derived from the shikimate pathway; 4-hydroxybenzoate is directly formed from chorismate in bacteria, while it can be formed from either chorismate or tyrosine in yeast. The following biosynthesis of terpenoid moiety involves reactions of prenylation, decarboxylation, and three hydroxylations alternating with three methylations. The order of these reactions are somewhat different between bacteria and yeast. Phylloquinone (vitamin K1), menaquinone (vitamin K2), and tocopherol (vitamin E) are fat-soluble vitamins. Phylloquinone is a compound present in all photosynthetic plants serving as a cofactor for photosystem I-mediated electron transport. Menaquinone is an obligatory component of the electron-transfer pathway in bacteria.

## Menaquinone biosynthesis, chorismate (+ polyprenyl-PP) => menaquinol (module M00116, complete in this genome)
1. Chorismate <=> Isochorismate (R01717, EC 5.4.4.2). Catalysed by menaquinone-specific isochorismate synthase: menF (FZF21_17590).
2. Isochorismate => 2-Succinyl-5-enolpyruvyl-6-hydroxy-3-cyclohexene-1-carboxylate. Isochorismate + 2-Oxoglutarate <=> 2-Succinyl-5-enolpyruvyl-6-hydroxy-3-cyclohexene-1-carboxylate + CO2 (R08165, EC 2.2.1.9). Catalysed by 2-succinyl-5-enolpyruvyl-6-hydroxy-3-cyclohexene-1-carboxylate synthase: menD (FZF21_17595).
3. 2-Succinyl-5-enolpyruvyl-6-hydroxy-3-cyclohexene-1-carboxylate => (1R,6R)-6-Hydroxy-2-succinylcyclohexa-2,4-diene-1-carboxylate. Reaction R08166.
4. (1R,6R)-6-Hydroxy-2-succinylcyclohexa-2,4-diene-1-carboxylate => 2-Succinylbenzoate. 2-Succinylbenzoate + H2O <=> (1R,6R)-6-Hydroxy-2-succinylcyclohexa-2,4-diene-1-carboxylate (R04031, EC 4.2.1.113). Catalysed by o-succinylbenzoate synthase: menC (FZF21_17610).
5. 2-Succinylbenzoate => 2-Succinylbenzoyl-CoA. ATP + 2-Succinylbenzoate + CoA <=> AMP + Diphosphate + 2-Succinylbenzoyl-CoA (R04030, EC 6.2.1.26). Catalysed by o-succinylbenzoate---CoA ligase: menE (FZF21_17615).
6. 2-Succinylbenzoyl-CoA <=> 1,4-Dihydroxy-2-naphthoyl-CoA. 2-Succinylbenzoyl-CoA <=> 1,4-Dihydroxy-2-naphthoyl-CoA + H2O (R07263, EC 4.1.3.36). Catalysed by naphthoate synthase: menB (FZF21_17605).
7. 1,4-Dihydroxy-2-naphthoyl-CoA => 1,4-Dihydroxy-2-naphthoate. 1,4-Dihydroxy-2-naphthoyl-CoA + H2O <=> 1,4-Dihydroxy-2-naphthoate + CoA (R07262, EC 3.1.2.28). Catalysed by 1,4-dihydroxy-2-naphthoyl-CoA hydrolase: menI (FZF21_00805).
8. 1,4-Dihydroxy-2-naphthoate + all-trans-Polyprenyl diphosphate => Demethylmenaquinol. all-trans-Polyprenyl diphosphate + 1,4-Dihydroxy-2-naphthoate <=> Demethylmenaquinol + Diphosphate + CO2 (R10757, EC 2.5.1.74). Catalysed by 1,4-dihydroxy-2-naphthoate polyprenyltransferase: menA (FZF21_10715).
9. Demethylmenaquinol => Menaquinol. Reaction R09736.

## Ubiquinone biosynthesis, prokaryotes, chorismate (+ polyprenyl-PP) => ubiquinol (module M00117, complete in this genome)
1. Chorismate <=> 4-Hydroxybenzoate. Reaction R01302.
2. 4-Hydroxybenzoate + all-trans-Polyprenyl diphosphate => 4-Hydroxy-3-polyprenylbenzoate. all-trans-Polyprenyl diphosphate + 4-Hydroxybenzoate <=> 4-Hydroxy-3-polyprenylbenzoate + Diphosphate (R05000, EC 2.5.1.39). Catalysed by 4-hydroxybenzoate polyprenyltransferase: ubiA (FZF21_08495).
3. 4-Hydroxy-3-polyprenylbenzoate => 2-Polyprenylphenol. Reaction R04985.
4. 2-Polyprenylphenol => 2-Polyprenyl-6-hydroxyphenol. 2-Polyprenylphenol + NADPH + H+ + Oxygen <=> 2-Polyprenyl-6-hydroxyphenol + NADP+ + H2O (R08768, EC 1.14.13.240). Catalysed by 2-polyprenylphenol 6-hydroxylase: ubiI (FZF21_14285).
5. 2-Polyprenyl-6-hydroxyphenol => 2-Polyprenyl-6-methoxyphenol. 2-Polyprenyl-6-hydroxyphenol + S-Adenosyl-L-methionine <=> 2-Polyprenyl-6-methoxyphenol + S-Adenosyl-L-homocysteine (R08769, EC 2.1.1.222). Catalysed by 2-polyprenyl-6-hydroxyphenyl methylase / 3-demethylubiquinone-9 3-methyltransferase: ubiG (FZF21_17695).
6. 2-Polyprenyl-6-methoxyphenol => 2-Methoxy-6-all-trans-polyprenyl-1,4-benzoquinol. 2-Polyprenyl-6-methoxyphenol + Oxygen <=> 2-Methoxy-6-all-trans-polyprenyl-1,4-benzoquinol + H2O (R12658, EC 1.14.13.-). Catalysed by 2-octaprenyl-6-methoxyphenol hydroxylase: ubiH (FZF21_14280).
7. 2-Methoxy-6-all-trans-polyprenyl-1,4-benzoquinol => 5-Methoxy-2-methyl-3-(all-trans-polyprenyl)benzene-1,4-diol. Reaction R09737.
8. 5-Methoxy-2-methyl-3-(all-trans-polyprenyl)benzene-1,4-diol => 3-Demethylubiquinol. 5-Methoxy-2-methyl-3-(all-trans-polyprenyl)benzene-1,4-diol + Reduced acceptor + Oxygen <=> 3-Demethylubiquinol + Acceptor + H2O (R12067, EC 1.14.99.60). Catalysed by 3-demethoxyubiquinol 3-hydroxylase: ubiF (FZF21_03610).
9. 3-Demethylubiquinol => Ubiquinol. S-Adenosyl-L-methionine + 3-Demethylubiquinol <=> S-Adenosyl-L-homocysteine + Ubiquinol (R12657, EC 2.1.1.64). Catalysed by 2-polyprenyl-6-hydroxyphenyl methylase / 3-demethylubiquinone-9 3-methyltransferase: ubiG.

## Further reactions
  Phylloquinone => Phylloquinol. Phylloquinone + NADH + H+ <=> Phylloquinol + NAD+ (R03816, EC 1.6.5.2). Catalysed by NAD(P)H dehydrogenase (quinone): wrbA (FZF21_01970).
  Links 2-Polyprenyl-3-methyl-6-methoxy-1,4-benzoquinone and 2-Polyprenyl-3-methyl-5-hydroxy-6-methoxy-1,4-benzoquinone. 2-Polyprenyl-3-methyl-6-methoxy-1,4-benzoquinone + Reduced acceptor + Oxygen <=> 2-Polyprenyl-3-methyl-5-hydroxy-6-methoxy-1,4-benzoquinone + Acceptor + H2O (R08775, EC 1.14.13.-). Catalysed by 3-demethoxyubiquinol 3-hydroxylase: ubiF.
  Menaquinone => Menaquinol. Menaquinone + H+ + NADH <=> Menaquinol + NAD+ (R02964, EC 1.6.5.2). Catalysed by NAD(P)H dehydrogenase (quinone): wrbA.
  2-Polyprenyl-6-methoxyphenol + Oxygen <=> 2-Polyprenyl-6-methoxy-1,4-benzoquinone + H2O (R08773, EC 1.14.13.-). Catalysed by 2-octaprenyl-6-methoxyphenol hydroxylase: ubiH.

## Modules complete in this genome
  Menaquinone biosynthesis, chorismate (+ polyprenyl-PP) => menaquinol (M00116)
  Ubiquinone biosynthesis, prokaryotes, chorismate (+ polyprenyl-PP) => ubiquinol (M00117)
